A KEGG organism pathway
Organism: Entamoeba histolytica (Eukaryotes > Protists > Amoebozoa > Entamoeba)
Genes are placed on KEGG's reference pathway by orthology. The organism may not use every step.

[Reaction sequence 1]
(1) Glycerone phosphate <=> D-Glyceraldehyde 3-phosphate. D-Glyceraldehyde 3-phosphate <=> Glycerone phosphate (R01015, EC 5.3.1.1). Catalysed by triosephosphate isomerase (TIM): 202.t00008 (EHI_056480).
(2) D-Glyceraldehyde 3-phosphate <=> 3-Phospho-D-glyceroyl phosphate. D-Glyceraldehyde 3-phosphate + Orthophosphate + NAD+ <=> 3-Phospho-D-glyceroyl phosphate + NADH + H+ (R01061, EC 1.2.1.12). Catalysed by glyceraldehyde 3-phosphate dehydrogenase (phosphorylating): 224.t00017 (EHI_008200), 12.t00040 (EHI_167320), 55.t00032 (EHI_187020).
(3) 3-Phospho-D-glyceroyl phosphate <=> 3-Phospho-D-glycerate. ATP + 3-Phospho-D-glycerate <=> ADP + 3-Phospho-D-glyceroyl phosphate (R01512, EC 2.7.2.3). Catalysed by phosphoglycerate kinase: 75.t00020 (EHI_188180).
(4) 3-Phospho-D-glycerate <=> 2-Phospho-D-glycerate. 2-Phospho-D-glycerate <=> 3-Phospho-D-glycerate (R01518, EC 5.4.2.12). Catalysed by 2,3-bisphosphoglycerate-independent phosphoglycerate mutase: 60.t00033 (EHI_050940), EHI_112990.
(5) 2-Phospho-D-glycerate <=> Phosphoenolpyruvate. 2-Phospho-D-glycerate <=> Phosphoenolpyruvate + H2O (R00658, EC 4.2.1.11). Catalysed by enolase 1/2/3: 337.t00001 (EHI_130700).
(6) Phosphoenolpyruvate => Pyruvate. ATP + Pyruvate <=> ADP + Phosphoenolpyruvate (R00200, EC 2.7.1.40). Catalysed by pyruvate kinase: 345.t00008 (EHI_098420).

[Reaction sequence 2]
(1) L-Serine => O-Acetyl-L-serine. L-Serine + Acetyl-CoA <=> O-Acetyl-L-serine + CoA (R00586, EC 2.3.1.30). Catalysed by serine O-acetyltransferase: 253.t00006 (EHI_021570), 13.t00033 (EHI_153430).
(2) O-Acetyl-L-serine + Hydrogen sulfide => L-Cysteine. O-Acetyl-L-serine + Hydrogen sulfide <=> L-Cysteine + Acetate (R00897, EC 2.5.1.47). Catalysed by cysteine synthase: 189.t00001 (EHI_024230), 89.t00017 (EHI_060340), 487.t00002 (EHI_160930).

[Reaction sequence 3 (genes listed for only part of it)]
(1) D-Fructose 6-phosphate + D-Glyceraldehyde 3-phosphate <=> D-Erythrose 4-phosphate + D-Xylulose 5-phosphate (R01067, EC 2.2.1.1). Catalysed by transketolase: 196.t00020 (EHI_002160), 382.t00004 (EHI_011410), EHI_177870.
(2) D-Erythrose 4-phosphate + D-Fructose 6-phosphate <=> Sedoheptulose 7-phosphate + D-Glyceraldehyde 3-phosphate. Reaction R08575. No gene is listed for this step.
(3) Sedoheptulose 7-phosphate + D-Glyceraldehyde 3-phosphate <=> D-Ribose 5-phosphate + D-Xylulose 5-phosphate (R01641, EC 2.2.1.1). Catalysed by transketolase: 196.t00020, 382.t00004, EHI_177870.
(4) D-Xylulose 5-phosphate <=> D-Ribulose 5-phosphate. D-Ribulose 5-phosphate <=> D-Xylulose 5-phosphate (R01529, EC 5.1.3.1). Catalysed by ribulose-phosphate 3-epimerase: 53.t00013 (EHI_006900).
(5) D-Ribulose 5-phosphate <=> D-Ribose 5-phosphate. D-Ribose 5-phosphate <=> D-Ribulose 5-phosphate (R01056, EC 5.3.1.6). Catalysed by ribose 5-phosphate isomerase B: 156.t00004 (EHI_176150).

[Reaction sequence 4 (genes listed for only part of it)]
(1) 3-Phospho-D-glycerate <=> 3-Phosphonooxypyruvate. 3-Phospho-D-glycerate + NAD+ <=> 3-Phosphonooxypyruvate + NADH + H+ (R01513, EC 1.1.1.95). Catalysed by D-3-phosphoglycerate dehydrogenase / 2-oxoglutarate reductase: 130.t00010 (EHI_060860).
(2) 3-Phosphonooxypyruvate <=> O-Phospho-L-serine. O-Phospho-L-serine + 2-Oxoglutarate <=> 3-Phosphonooxypyruvate + L-Glutamate (R04173, EC 2.6.1.52). Catalysed by phosphoserine aminotransferase: 30.t00047 (EHI_026360).
(3) O-Phospho-L-serine => L-Serine. Reaction R00582. No gene is listed for this step.

[Reaction sequence 5 (genes listed for only part of it)]
(1) D-Ribulose 5-phosphate + Formaldehyde <=> D-arabino-Hex-3-ulose 6-phosphate. Reaction R05338. No gene is listed for this step.
(2) D-arabino-Hex-3-ulose 6-phosphate <=> D-Fructose 6-phosphate. Reaction R05339. No gene is listed for this step.
(3) D-Fructose 6-phosphate <=> D-Fructose 1,6-bisphosphate. ATP + D-Fructose 6-phosphate <=> ADP + D-Fructose 1,6-bisphosphate (R00756, EC 2.7.1.11). Catalysed by 6-phosphofructokinase 1: 85.t00007 (EHI_103590), 74.t00023 (EHI_163630), 12.t00038 (EHI_187040).
(4) D-Fructose 1,6-bisphosphate <=> D-Glyceraldehyde 3-phosphate. D-Fructose 1,6-bisphosphate <=> Glycerone phosphate + D-Glyceraldehyde 3-phosphate (R01068, EC 4.1.2.13). Catalysed by fructose-bisphosphate aldolase, class II: 223.t00001 (EHI_098570).

[Further reactions]
  3-Methyl-2-oxobutanoic acid <=> L-Valine. L-Valine + 2-Oxoglutarate <=> 3-Methyl-2-oxobutanoic acid + L-Glutamate (R01214, EC 2.6.1.42). Catalysed by branched-chain amino acid aminotransferase: 6.t00097 (EHI_152310).
  (S)-3-Methyl-2-oxopentanoic acid <=> L-Isoleucine. L-Isoleucine + 2-Oxoglutarate <=> (S)-3-Methyl-2-oxopentanoic acid + L-Glutamate (R02199, EC 2.6.1.42). Catalysed by branched-chain amino acid aminotransferase: 6.t00097.
  O-Succinyl-L-homoserine => L-Cystathionine. O-Succinyl-L-homoserine + L-Cysteine <=> L-Cystathionine + Succinate (R03260, EC 2.5.1.48). Catalysed by cystathionine gamma-synthase: 389.t00003 (EHI_142250), 132.t00018 (EHI_144610).
  L-Threonine => 2-Oxobutanoate. L-Threonine <=> 2-Oxobutanoate + Ammonia (R00996, EC 4.3.1.19). Catalysed by threonine dehydratase: 4.t00026 (EHI_049910), 221.t00005 (EHI_126080).
  L-Methionine => S-Adenosyl-L-methionine. Orthophosphate + Diphosphate + S-Adenosyl-L-methionine <=> ATP + L-Methionine + H2O (R00177, EC 2.5.1.6). Catalysed by S-adenosylmethionine synthetase: EHI_004920, 103.t00003 (EHI_174250), EHI_195110.
  S-Adenosyl-L-homocysteine => S-Ribosyl-L-homocysteine. S-Adenosyl-L-homocysteine + H2O <=> S-Ribosyl-L-homocysteine + Adenine (R00194, EC 3.2.2.9). Catalysed by adenosylhomocysteine nucleosidase: 91.t00029 (EHI_000720).
  L-Arginine => L-Ornithine + Urea. L-Arginine + H2O <=> L-Ornithine + Urea (R00551, EC 3.5.3.1). Catalysed by arginase: 6.t00005 (EHI_152330).
  Phenylpyruvate => L-Phenylalanine. L-Phenylalanine + 2-Oxoglutarate <=> Phenylpyruvate + L-Glutamate (R00694, EC 2.6.1.1). Catalysed by aspartate aminotransferase: 83.t00021 (EHI_006080).
  3-(4-Hydroxyphenyl)pyruvate => L-Tyrosine. L-Tyrosine + 2-Oxoglutarate <=> 3-(4-Hydroxyphenyl)pyruvate + L-Glutamate (R00734, EC 2.6.1.1). Catalysed by aspartate aminotransferase: 83.t00021.
  D-Ribose 5-phosphate => 5-Phospho-alpha-D-ribose 1-diphosphate. ATP + D-Ribose 5-phosphate <=> AMP + 5-Phospho-alpha-D-ribose 1-diphosphate (R01049, EC 2.7.6.1). Catalysed by ribose-phosphate pyrophosphokinase: 114.t00014 (EHI_008460), 17.t00052 (EHI_035650).
  L-Aspartate <=> Oxaloacetate. L-Aspartate + 2-Oxoglutarate <=> Oxaloacetate + L-Glutamate (R00355, EC 2.6.1.1). Catalysed by aspartate aminotransferase: 83.t00021.
  L-Aspartate => L-Asparagine. ATP + L-Aspartate + Ammonia <=> AMP + Diphosphate + L-Asparagine (R00483, EC 6.3.1.1). Catalysed by aspartate--ammonia ligase: 1.t00107 (EHI_148470).
  L-Glutamate => L-Glutamine. ATP + L-Glutamate + Ammonia <=> ADP + Orthophosphate + L-Glutamine (R00253, EC 6.3.1.2). Catalysed by glutamine synthetase: 414.t00007 (EHI_095110).
  L-Glutamine => L-Glutamate. 2 L-Glutamate + NADP+ <=> L-Glutamine + 2-Oxoglutarate + NADPH + H+ (R00114, EC 1.4.1.13). Catalysed by glutamate synthase (NADPH) small chain: 5.t00071 (EHI_110520).
  L-Serine => Pyruvate. L-Serine <=> Pyruvate + Ammonia (R00220, EC 4.3.1.19). Catalysed by threonine dehydratase: 4.t00026, 221.t00005.
  2-Oxoglutarate <=> L-Glutamate. L-Alanine + 2-Oxoglutarate <=> Pyruvate + L-Glutamate (R00258, EC 2.6.1.2). Catalysed by alanine transaminase: 24.t00016 (EHI_096750), 233.t00009 (EHI_159710).
  O-Phospho-L-serine => L-Cysteine. O-Phospho-L-serine + Hydrogen sulfide <=> L-Cysteine + Orthophosphate (R07274, EC 2.5.1.47). Catalysed by cysteine synthase: 189.t00001, 89.t00017, 487.t00002.
  L-Leucine <=> 4-Methyl-2-oxopentanoate. L-Leucine + 2-Oxoglutarate <=> 4-Methyl-2-oxopentanoate + L-Glutamate (R01090, EC 2.6.1.42). Catalysed by branched-chain amino acid aminotransferase: 6.t00097.

Name of this pathway: Biosynthesis of amino acids - Entamoeba histolytica
KEGG pathway ehi01230
Class: Pathway map

This map presents a modular architecture of the biosynthesis pathways of twenty amino acids, which may be viewed as consisting of the core part and its extensions. The core part is the KEGG module for conversion of three-carbon compounds from glyceraldehyde-3P to pyruvate, together with the pathways around serine and glycine. This KEGG module is the most conserved one in the KEGG MODULE database and is found in almost all the completely sequenced genomes. The extensions are the pathways containing the reaction modules RM001, RM033, RM032, and RM002 for biosynthesis of branched-chain amino acids (left) and basic amino acids (bottom), and the pathways for biosynthesis of histidine and aromatic amino acids (top right). It is interesting to note that the so-called essential amino acids that cannot be synthesized in human and other organisms generally appear in these extensions. Furthermore, the bottom extension of basic amino acids appears to be most divergent containing multiple pathways for lysine biosynthesis and multiple gene sets for arginine biosynthesis.

[Modules complete in this genome]
  Cysteine biosynthesis, serine => cysteine (M00021)
  Glycolysis, core module involving three-carbon compounds (M00002)
  PRPP biosynthesis, ribose-5P => PRPP (M00005)
